Cardiolipin Biosynthesis CL(a-13:0/i-18:0/i-13:0/a-21:0) (SMP0047319, PW048225)

Organism: Homo sapiens
Category: Disease

Description:
Cardiolipin (CL) is an important component of the inner mitochondrial membrane where it constitutes about 20% of the total lipid composition. It is essential for the optimal function of numerous enzymes that are involved in mitochondrial energy metabolism. (Wikipedia) Cardiolipin biosynthesis occurs mainly in the mitochondria, but there also exists an alternative synthesis route for CDP-diacylglycerol that takes place in the endoplasmic reticulum. This second route may supplement this pathway. All membrane-localized enzymes are coloured dark green in the image. First, dihydroxyacetone phosphate (or glycerone phosphate) from glycolysis is used by the cytosolic enzyme glycerol-3-phosphate dehydrogenase [NAD(+)] to synthesize sn-glycerol 3-phosphate. Second, the mitochondrial outer membrane enzyme glycerol-3-phosphate acyltransferase esterifies an acyl-group to the sn-1 position of sn-glycerol 3-phosphate to form 1-acyl-sn-glycerol 3-phosphate (lysophosphatidic acid or LPA). Third, the enzyme 1-acyl-sn-glycerol-3-phosphate acyltransferase converts LPA into phosphatidic acid (PA or 1,2-diacyl-sn-glycerol 3-phosphate) by esterifying an acyl-group to the sn-2 position of the glycerol backbone. PA is then transferred to the inner mitochondrial membrane to continue cardiolipin synthesis. Fourth, magnesium-dependent phosphatidate cytidylyltransferase catalyzes the conversion of PA into CDP-diacylglycerol. Fifth, CDP-diacylglycerol--glycerol-3-phosphate 3-phosphatidyltransferase synthesizes phosphatidylglycerophosphate (PGP). Sixth, phosphatidylglycerophosphatase and protein-tyrosine phosphatase dephosphorylates PGP to form phosphatidylglycerol (PG). Last, cardiolipin synthase catalyzes the synthesis of cardiolipin by transferring a phosphatidyl group from a second CDP-diacylglycerol to PG. It requires a divalent metal cation cofactor. Newly synthesized cardiolipins undergo remodeling, a process carried out by the enzyme tafazzin. A mutated tafazzin gene disrupts this post-synthetic remodeling and causes Barth syndrome (BTHS), an X-linked human disease (PMID: 16973164). BTHS patients seem to lack acyl specificity and consequently, many potential cardiolipin species can exist (PMID: 16226238).

Proteins:
Phosphatidate cytidylyltransferase 2 (CDS2, O95674); Cardiolipin synthase (CRLS1, Q9UJA2); CDP-diacylglycerol--glycerol-3-phosphate 3-phosphatidyltransferase, mitochondrial (PGS1, Q32NB8); Glycerol-3-phosphate acyltransferase 1, mitochondrial (GPAM, Q9HCL2); Glycerol-3-phosphate dehydrogenase [NAD(+)], cytoplasmic (GPD1, P21695); Phosphatidylglycerophosphatase and protein-tyrosine phosphatase 1 (PTPMT1, Q8WUK0); 1-acyl-sn-glycerol-3-phosphate acyltransferase epsilon (AGPAT5, Q9NUQ2)

Metabolites:
Anteisotridecanoyl-CoA; CDP-DG(a-13:0/i-18:0); CDP-DG(i-13:0/a-21:0); CL(a-13:0/i-18:0/i-13:0/a-21:0); Coenzyme A; Cytidine monophosphate; Cytidine triphosphate; Dihydroxyacetone phosphate; Glycerol 3-phosphate; Hydrogen Ion; Isooctadecanoyl-CoA; LPA(a-13:0/0:0); NAD; NADH; PA(a-13:0/i-18:0); PG(a-13:0/i-18:0); PGP(a-13:0/i-18:0); Phosphate; Pyrophosphate; Water

Reactions:
1. NADH + Dihydroxyacetone phosphate + Hydrogen Ion => NAD + Glycerol 3-phosphate; catalyst: Glycerol-3-phosphate dehydrogenase [NAD(+)], cytoplasmic (GPD1)
2. Anteisotridecanoyl-CoA + Glycerol 3-phosphate => Coenzyme A + LPA(a-13:0/0:0); catalyst: Glycerol-3-phosphate acyltransferase 1, mitochondrial (GPAM)
3. Isooctadecanoyl-CoA + LPA(a-13:0/0:0) => Coenzyme A + PA(a-13:0/i-18:0); catalyst: 1-acyl-sn-glycerol-3-phosphate acyltransferase epsilon (AGPAT5)
4. Cytidine triphosphate + PA(a-13:0/i-18:0) => CDP-DG(a-13:0/i-18:0) + Pyrophosphate; catalyst: Phosphatidate cytidylyltransferase 2 (CDS2); EC 2.7.7.41
5. CDP-DG(a-13:0/i-18:0) + Glycerol 3-phosphate => Cytidine monophosphate + PGP(a-13:0/i-18:0); catalyst: CDP-diacylglycerol--glycerol-3-phosphate 3-phosphatidyltransferase, mitochondrial (PGS1); EC 2.7.8.5
6. Water + PGP(a-13:0/i-18:0) => PG(a-13:0/i-18:0) + Phosphate; catalyst: Phosphatidylglycerophosphatase and protein-tyrosine phosphatase 1 (PTPMT1)
7. PG(a-13:0/i-18:0) + CDP-DG(i-13:0/a-21:0) => Cytidine monophosphate + CL(a-13:0/i-18:0/i-13:0/a-21:0); catalyst: Cardiolipin synthase (CRLS1)

Linked pathways:
Glycolysis via Dihydroxyacetone phosphate

References:
PMID 16678169, PMID 21173190, PMID 22409430, PMID 18238778, PMID 16460752, PMID 24549054, PMID 7772607, PMID 14702039, PMID 17974005